Folate Metabolism in Synechocystis sp. PCC 6803
Subsystem of Published model iJN678, a genome-scale metabolic model of Synechocystis sp. PCC 6803. It holds 12 reactions and 10 genes.
The model file names no subsystems; reactions are grouped by the subsystem or pathway that their identifiers have in BiGG, VMH, KEGG or MetaCyc, so a group may be only a fragment of its pathway.

1. aminomethyltransferase (FOMETR)
   5-Formyltetrahydrofolate + H+ <=> H2O + 5,10-Methenyltetrahydrofolate  (cytosplasm)
   Genes: sll0171

2. methenyltetrahydrofolate cyclohydrolase (MTHFC), EC 1.5.1.15, 3.5.4.9
   H2O + 5,10-Methenyltetrahydrofolate <=> 10-Formyltetrahydrofolate + H+  (cytosplasm)
   Genes: sll0753

3. formyltetrahydrofolate deformylase (FTHFD), EC 3.5.1.10
   10-Formyltetrahydrofolate + H2O => Formate + H+ + 5,6,7,8-Tetrahydrofolate  (cytosplasm)
   Genes: sll0070

4. formate-tetrahydrofolate ligase (FTHFLi), EC 6.3.4.3
   ATP + Formate + 5,6,7,8-Tetrahydrofolate => 10-Formyltetrahydrofolate + ADP + Phosphate  (cytosplasm)

5. Glycine Cleavage System (GLYCL), EC 1.4.4.2, 1.8.1.4, 2.1.2.10
   Glycine + Nicotinamide adenine dinucleotide + 5,6,7,8-Tetrahydrofolate => CO2 + 5,10-Methylenetetrahydrofolate + Nicotinamide adenine dinucleotide - reduced + Ammonium  (cytosplasm)
   Genes: slr0293 and sll0171 and slr0879 and slr1096

6. methylenetetrahydrofolate dehydrogenase (NADP) (MTHFD), EC 1.5.1.5
   5,10-Methylenetetrahydrofolate + Nicotinamide adenine dinucleotide phosphate => 5,10-Methenyltetrahydrofolate + Nicotinamide adenine dinucleotide phosphate - reduced  (cytosplasm)
   Genes: sll0753

7. methylenetetrahydrofolate dehydrogenase (NAD) (MTHFD2i), EC 1.5.1.15
   5,10-Methylenetetrahydrofolate + Nicotinamide adenine dinucleotide => 5,10-Methenyltetrahydrofolate + Nicotinamide adenine dinucleotide - reduced  (cytosplasm)
   Genes: sll0330

8. 5,10-methylenetetrahydrofolate reductase (NADH) (MTHFR2), EC 1.5.1.20
   2 H+ + 5,10-Methylenetetrahydrofolate + Nicotinamide adenine dinucleotide - reduced => 5-Methyltetrahydrofolate + Nicotinamide adenine dinucleotide  (cytosplasm)

9. Tetrahydrofolate_L-glutamate gamma-ligase (ADP-forming) (THFGLUS), EC 6.3.2.17
   ATP + L-Glutamate + 5,6,7,8-Tetrahydrofolate <=> ADP + H+ + Phosphate + Tetrahydrofolyl-[Glu](2)  (cytosplasm)
   Genes: sll1612

10. 2-amino-4-hydroxy-6-hydroxymethyldihydropteridine diphosphokinase (HPPK)
   2-Amino-4-hydroxy-6-hydroxymethyl-7,8-dihydropteridine + ATP => 2-Amino-4-hydroxy-6-hydroxymethyl-7,8-dihydropteridine diphosphate + AMP + H+  (cytosplasm)
   Genes: slr1093

11. dihydropteroate synthase (FOLD3), EC 2.5.1.15
   2-Amino-4-hydroxy-6-hydroxymethyl-7,8-dihydropteridine diphosphate + 4-Aminobenzoate => Dihydropteroate + Diphosphate  (cytosplasm)
   Genes: slr1093

12. Glycolaldehyde dehydrogenase (GCALDD), EC 1.2.1.21
   Glycolaldehyde + H2O + Nicotinamide adenine dinucleotide => Glycolate + 2 H+ + Nicotinamide adenine dinucleotide - reduced  (cytosplasm)
   Genes: slr0091